Path2Models BMID000000141786: Thiamine metabolism
Organism: Streptococcus macedonicus (strain ACA-DC 198)
6 reactions and 6 genes.
The model assigns no subsystems; reactions are grouped by the KEGG pathway of their KEGG reaction, so a group may be only a fragment of its pathway. Arrows are two-way because the pipeline did not curate directions.

reaction | equation | compartment | EC | gene rule | PMID
MNXR55955_i: ATP:thiamine-diphosphate phosphotransferase | Thiamin triphosphate + ADP <-> ATP + Thiamine diphosphate | intracellular | 2.7.4.15, 2.7.6.2 | SMA_1899 | -
MNXR59170_i: ATP:thiamine diphosphotransferase | H(+) + AMP + Thiamine diphosphate <-> ATP + Thiamine | intracellular | 2.7.6.2 | SMA_1899 | -
MNXR55944_i: Thiamin-triphosphate phosphohydrolase | Thiamin triphosphate + H2O <-> H(+) + Thiamine diphosphate + phosphate | intracellular | 3.6.1.28 | SMA_1899 | -
MNXR48815_i: L-cysteine:[ThiI] sulfurtransferase | L-cysteine zwitterion + [Enzyme]-cysteine <-> L-alanine zwitterion + [Enzyme]-S-sulfanylcysteine | intracellular | 2.8.1.7 | SMA_0349 or SMA_0936 or SMA_1274 | -
MNXR17315_i: R07461 | [Enzyme]-S-sulfanylcysteine + C15813 <-> C15814 | intracellular | - | SMA_1273 | -
MNXR55960_i: 2-methyl-4-amino-5-hydroxymethylpyrimidine-diphosphate:4-methyl-5-(2-phosphoethyl)-thiazole 2-methyl-4-aminopyridine-5-methenyltransferase | H(+) + 2-Methyl-4-amino-5-hydroxymethylpyrimidine diphosphate + 4-methyl-5-(2-phosphonatooxyethyl)thiazole(2-) <-> diphosphate(3-) + thiamine(1+) monophosphate(2-) | intracellular | 2.5.1.3 | SMA_1100 | -